BH (cumbof/muODE): TRPSYN-PWY2
Organism: an organism or community that the file does not name
8 reactions and 7 genes.

reaction | equation | compartment | EC | gene rule | PMID
rxn00726_c0: chorismate pyruvate-lyase (amino-accepting; anthranilate-forming) | NH3 + Chorismate -> H2O + H+ + Pyruvate + Anthranilate | cytosol | 4.1.3.27 | (CP136423_1_1023 or CP136423_1_2867) and CP136423_1_2866 | -
rxn00791_c0: N-(5-Phospho-D-ribosyl)anthranilate:pyrophosphate phosphoribosyl-transferase | PRPP + Anthranilate -> PPi + H+ + N-5-phosphoribosyl-anthranilate | cytosol | 2.4.2.18 | CP136423_1_2865 | -
rxn02508_c0: N-(5-Phospho-beta-D-ribosyl)anthranilate ketol-isomerase | N-5-phosphoribosyl-anthranilate <-> 1-(2-carboxyphenylamino)-1-deoxyribulose 5-phosphate | cytosol | 5.3.1.24 | - | -
rxn02507_c0: 1-(2-Carboxyphenylamino)-1-deoxy-D-ribulose-5-phosphate carboxy-lyase(cyclizing) | H+ + 1-(2-carboxyphenylamino)-1-deoxyribulose 5-phosphate -> H2O + CO2 + Indoleglycerol phosphate | cytosol | 4.1.1.48 | CP136423_1_2864 | -
rxn01682_c0: (1S,2R)-1-C-(indol-3-yl)glycerol 3-phosphate D-glyceraldehyde-3-phosphate-lyase | Indoleglycerol phosphate <-> indol + Glyceraldehyde3-phosphate | cytosol | 4.2.1.20 | CP136423_1_2861 and CP136423_1_2862 | -
rxn00474_c0: L-serine hydro-lyase (adding indole; L-tryptophan-forming) | L-Serine + indol -> H2O + L-Tryptophan | cytosol | 4.2.1.20 | CP136423_1_2861 and CP136423_1_2862 | -
rxn01964_c0: L-serine hydro-lyase [adding 1-C-(indol-3-yl)glycerol 3-phosphate; L-tryptophan and glyceraldehyde-3-phosphate-forming] | L-Serine + Indoleglycerol phosphate -> H2O + L-Tryptophan + Glyceraldehyde3-phosphate | cytosol | 4.2.1.20 | CP136423_1_2861 and CP136423_1_2862 | -
rxn00727_c0: Chorismate pyruvate-lyase (amino-accepting) | L-Glutamine + Chorismate -> H+ + Pyruvate + L-Glutamate + Anthranilate | cytosol | 4.1.3.27 | (CP136423_1_1023 or CP136423_1_2867) and CP136423_1_2866 | -